One subsystem of AGORA 1.03 Bacteroides timonensis AP1, a genome-scale metabolic model of Bacteroides timonensis AP1: 9 reactions and 8 genes.

1. anthranilate synthase, EC 4.1.3.27
   chorismate + L-glutamine → anthranilate + L-glutamate(1-) + H+ + pyruvate  (cytosol)
   Genes: g.207957.CDS.3545 and g.207957.CDS.3668

2. anthranilate phosphoribosyltransferase, EC 2.4.2.18
   anthranilate + 5-Phospho-alpha-D-ribose 1-diphosphate → Diphosphate + N-(5-Phospho-D-ribosyl)anthranilate  (cytosol)
   Genes: g.207957.CDS.3695

3. phosphoribosylanthranilate isomerase, EC 5.3.1.24
   N-(5-Phospho-D-ribosyl)anthranilate ⇌ 1-(2-Carboxyphenylamino)-1-deoxy-D-ribulose 5-phosphate  (cytosol)
   Genes: g.207957.CDS.2944

4. indole-3-glycerol-phosphate synthase, EC 4.1.1.48
   1-(2-Carboxyphenylamino)-1-deoxy-D-ribulose 5-phosphate + H+ → C-(3-Indolyl)-glycerol 3-phosphate + CO2 + H2O  (cytosol)
   Genes: g.207957.CDS.3804

5. tryptophan synthase (indoleglycerol phosphate), EC 4.2.1.20
   C-(3-Indolyl)-glycerol 3-phosphate + L-serine → Glyceraldehyde 3-phosphate + H2O + L-tryptophan  (cytosol)
   Genes: g.207957.CDS.3011 and g.207957.CDS.3198

6. Tryptophanase (L-tryptophan) irreversible
   H2O + L-tryptophan → Indole + Ammonium + pyruvate  (cytosol)
   Genes: g.207957.CDS.1554

7. tryptophan synthase (indole), EC 4.2.1.122, 4.2.1.20
   Indole + L-serine → H2O + L-tryptophan  (cytosol)
   Genes: g.207957.CDS.3011 and g.207957.CDS.3198

8. tryptophan synthase (indoleglycerol phosphate), EC 4.1.2.8, 4.2.1.20
   C-(3-Indolyl)-glycerol 3-phosphate → Glyceraldehyde 3-phosphate + Indole  (cytosol)
   Genes: g.207957.CDS.3011 and g.207957.CDS.3198

9. anthranilate synthase 2, EC 4.1.3.27
   chorismate + Ammonium → anthranilate + H2O + H+ + pyruvate  (cytosol)
   Genes: g.207957.CDS.3668 and g.207957.CDS.3545

Subsystem: Tryptophan metabolism